Fatty acid biosynthesis in Mesotoga prima MesG1.Ag.4.2
Subsystem of Path2Models BMID000000142744, a genome-scale metabolic model of Mesotoga prima MesG1.Ag.4.2. It holds 41 reactions and 6 genes.
The model assigns no subsystems; reactions are grouped by the KEGG pathway of their KEGG reaction, so a group may be only a fragment of its pathway. Arrows are two-way because the pipeline did not curate directions.

reaction | equation | compartment | EC | gene rule | PMID
Hexadecanoyl-[acyl-carrier protein]:malonyl-CoA C-acyltransferase(decarboxylating, oxoacyl- and enoyl-reducing) | H(+) + NADH(2-) + trans-Hexadec-2-enoyl-[acp] ⇌ NAD(+) + palmitoyl-[acyl-carrier protein] | intracellular | 1.3.1.9, 2.3.1.86 | THEBA_RS02910 | -
R07762 | CO(2) + 3-Oxostearoyl-[acp] + holo-[acyl-carrier protein] ⇌ carboxyacetyl-[acyl-carrier protein] + palmitoyl-[acyl-carrier protein] | intracellular | 2.3.1.179, 2.3.1.199, 2.3.1.41 | fabF | -
Hexadecanoyl-[acyl-carrier protein:malonyl-CoA C-acyltransferase(decarboxylating, oxoacyl- and enoyl-reducing and thioester-hydrolysing) | H(+) + trans-Hexadec-2-enoyl-[acp] + NADPH ⇌ NADP(+) + palmitoyl-[acyl-carrier protein] | intracellular | 1.3.1.10, 2.3.1.85 | THEBA_RS02910 | -
R07763 | H(+) + 3-Oxostearoyl-[acp] + NADPH ⇌ 3-Hydroxyoctadecanoyl-[acp] + NADP(+) | intracellular | 1.1.1.100 | THEBA_RS07115 | -
R07764 | H2O + (2E)-Octadecenoyl-[acp] ⇌ 3-Hydroxyoctadecanoyl-[acp] | intracellular | 4.2.1.134 | fabZ | -
(3R)-3-Hydroxypalmitoyl-[acyl-carrier-protein]:NADP+ oxidoreductase | H(+) + 3-oxopalmitoyl-[acyl-carrier protein] + NADPH ⇌ (3R)-3-Hydroxypalmitoyl-[acyl-carrier protein] + NADP(+) | intracellular | 1.1.1.100, 2.3.1.85, 2.3.1.86 | THEBA_RS07115 | -
(3R)-3-Hydroxypalmitoyl-[acyl-carrier-protein] hydro-lyase | H2O + trans-Hexadec-2-enoyl-[acp] ⇌ (3R)-3-Hydroxypalmitoyl-[acyl-carrier protein] | intracellular | 2.3.1.85, 2.3.1.86, 4.2.1.59, 4.2.1.61 | fabZ | -
(3R)-3-Hydroxytetradecanoyl-[acyl-carrier-protein]:NADP+ oxidoreductase | H(+) + 3-Oxotetradecanoyl-[acp] + NADPH ⇌ (3R)-3-Hydroxytetradecanoyl-[acyl-carrier protein] + NADP(+) | intracellular | 1.1.1.100, 2.3.1.85, 2.3.1.86 | THEBA_RS07115 | -
(3R)-3-Hydroxypalmitoyl-[acyl-carrier-protein] hydro-lyase | H2O + trans-Tetradec-2-enoyl-[acp] ⇌ (3R)-3-Hydroxytetradecanoyl-[acyl-carrier protein] | intracellular | 2.3.1.85, 2.3.1.86, 4.2.1.59, 4.2.1.61 | fabZ | -
(3R)-3-Hydroxydodecanoyl-[acyl-carrier-protein]:NADP+ oxidoreductase | H(+) + 3-Oxododecanoyl-[acp] + NADPH ⇌ (R)-3-Hydroxydodecanoyl-[acp] + NADP(+) | intracellular | 1.1.1.100, 2.3.1.85, 2.3.1.86 | THEBA_RS07115 | -
(3R)-3-Hydroxybutanoyl-[acyl-carrier-protein] hydro-lyase | H2O + trans-Dodec-2-enoyl-[acp] ⇌ (R)-3-Hydroxydodecanoyl-[acp] | intracellular | 2.3.1.85, 2.3.1.86, 4.2.1.58, 4.2.1.59, 4.2.1.60, 4.2.1.61 | fabZ | -
(3R)-3-Hydroxydecanoyl-[acyl-carrier-protein]:NADP+ oxidoreductase | H(+) + 3-Oxodecanoyl-[acp] + NADPH ⇌ (3R)-3-Hydroxydecanoyl-[acyl-carrier protein] + NADP(+) | intracellular | 1.1.1.100, 2.3.1.85, 2.3.1.86 | THEBA_RS07115 | -
(3R)-3-Hydroxybutanoyl-[acyl-carrier-protein] hydro-lyase | H2O + trans-Dec-2-enoyl-[acp] ⇌ (3R)-3-Hydroxydecanoyl-[acyl-carrier protein] | intracellular | 2.3.1.85, 2.3.1.86, 4.2.1.58, 4.2.1.59, 4.2.1.60, 4.2.1.61 | fabZ | -
(3R)-3-Hydroxyoctanoyl-[acyl-carrier-protein]:NADP+ oxidoreductase | H(+) + 3-Oxooctanoyl-[acp] + NADPH ⇌ (3R)-3-Hydroxyoctanoyl-[acyl-carrier protein] + NADP(+) | intracellular | 1.1.1.100, 2.3.1.85, 2.3.1.86 | THEBA_RS07115 | -
(3R)-3-Hydroxybutanoyl-[acyl-carrier-protein] hydro-lyase | H2O + trans-Oct-2-enoyl-[acp] ⇌ (3R)-3-Hydroxyoctanoyl-[acyl-carrier protein] | intracellular | 2.3.1.85, 2.3.1.86, 4.2.1.58, 4.2.1.59, 4.2.1.61 | fabZ | -
(3R)-3-Hydroxyhexanoyl-[acyl-carrier-protein]:NADP+ oxidoreductase | H(+) + 3-Oxohexanoyl-[acp] + NADPH ⇌ (R)-3-Hydroxyhexanoyl-[acp] + NADP(+) | intracellular | 1.1.1.100, 2.3.1.85, 2.3.1.86 | THEBA_RS07115 | -
(3R)-3-Hydroxybutanoyl-[acyl-carrier-protein] hydro-lyase | H2O + trans-Hex-2-enoyl-[acp] ⇌ (R)-3-Hydroxyhexanoyl-[acp] | intracellular | 2.3.1.85, 2.3.1.86, 4.2.1.58, 4.2.1.59 | fabZ | -
(3R)-3-Hydroxybutanoyl-[acyl-carrier protein]:NADP+ oxidoreductase | H(+) + acetoacetyl-[acyl-carrier protein] + NADPH ⇌ NADP(+) + (3R)-3-Hydroxybutanoyl-[acyl-carrier protein] | intracellular | 1.1.1.100, 2.3.1.85, 2.3.1.86 | THEBA_RS07115 | -
(3R)-3-Hydroxybutanoyl-[acyl-carrier-protein] hydro-lyase | H2O + But-2-enoyl-[acyl-carrier protein] ⇌ (3R)-3-Hydroxybutanoyl-[acyl-carrier protein] | intracellular | 4.2.1.58, 4.2.1.59 | fabZ | -
Tetradecanoyl-[acyl-carrier protein]:malonyl-CoA C-acyltransferase(decarboxylating, oxoacyl- and enoyl-reducing and thioester-hydrolysing) | H(+) + trans-Tetradec-2-enoyl-[acp] + NADPH ⇌ NADP(+) + myristoyl-[acyl-carrier protein] | intracellular | 1.3.1.10, 2.3.1.85 | THEBA_RS02910 | -
Tetradecanoyl-[acyl-carrier protein]:malonyl-CoA C-acyltransferase(decarboxylating, oxoacyl- and enoyl-reducing) | H(+) + NADH(2-) + trans-Tetradec-2-enoyl-[acp] ⇌ myristoyl-[acyl-carrier protein] + NAD(+) | intracellular | 1.3.1.9, 2.3.1.86 | THEBA_RS02910 | -
Tetradecanoyl-[acyl-carrier protein]:malonyl-[acyl-carrier-protein] C-acyltransferase (decarboxylating) | CO(2) + 3-oxopalmitoyl-[acyl-carrier protein] + holo-[acyl-carrier protein] ⇌ carboxyacetyl-[acyl-carrier protein] + myristoyl-[acyl-carrier protein] | intracellular | 2.3.1.179, 2.3.1.180, 2.3.1.41, 2.3.1.85, 2.3.1.86 | fabF | -
Acyl-[acyl-carrier-protein]:malonyl-[acyl-carrier-protein] C-acyltransferase (decarboxylating) | acetyl-[acyl-carrier protein] + carboxyacetyl-[acyl-carrier protein] ⇌ acetoacetyl-[acyl-carrier protein] + CO(2) + holo-[acyl-carrier protein] | intracellular | 2.3.1.179, 2.3.1.180, 2.3.1.41, 2.3.1.85, 2.3.1.86 | THEBA_RS07120 or fabF | -
acetyl-CoA:[acyl-carrier-protein] S-acetyltransferase | CoA + acetyl-[acyl-carrier protein] ⇌ acetyl-CoA(4-) + holo-[acyl-carrier protein] | intracellular | 2.3.1.179, 2.3.1.180, 2.3.1.38, 2.3.1.41, 2.3.1.85, 2.3.1.86 | THEBA_RS07120 | -
dodecanoyl-[acyl-carrier-protein]:malonyl-[acyl-carrier-protein] C-acyltransferase (decarboxylating) | CO(2) + 3-Oxotetradecanoyl-[acp] + holo-[acyl-carrier protein] ⇌ carboxyacetyl-[acyl-carrier protein] + a dodecanoyl-[acp] | intracellular | 2.3.1.179, 2.3.1.180, 2.3.1.41, 2.3.1.85, 2.3.1.86 | fabF | -
Dodecanoyl-[acyl-carrier protein]:malonyl-CoA C-acyltransferase(decarboxylating, oxoacyl- and enoyl-reducing) | H(+) + NADH(2-) + trans-Dodec-2-enoyl-[acp] ⇌ a dodecanoyl-[acp] + NAD(+) | intracellular | 1.3.1.9, 2.3.1.86 | THEBA_RS02910 | -
Dodecanoyl-[acyl-carrier protein]: malonyl-CoA C-acyltransferase(decarboxylating, oxoacyl- and enoyl-reducing and thioester-hydrolysing) | H(+) + trans-Dodec-2-enoyl-[acp] + NADPH ⇌ NADP(+) + a dodecanoyl-[acp] | intracellular | 1.3.1.10, 2.3.1.85 | THEBA_RS02910 | -
Decanoyl-[acyl-carrier protein]:malonyl-CoA C-acyltransferase(decarboxylating, oxoacyl- and enoyl-reducing and thioester-hydrolysing) | H(+) + trans-Dec-2-enoyl-[acp] + NADPH ⇌ decanoyl-[acyl-carrier protein] + NADP(+) | intracellular | 1.3.1.10, 2.3.1.85 | THEBA_RS02910 | -
Decanoyl-[acyl-carrier protein]:malonyl-CoA C-acyltransferase(decarboxylating, oxoacyl- and enoyl-reducing) | H(+) + NADH(2-) + trans-Dec-2-enoyl-[acp] ⇌ decanoyl-[acyl-carrier protein] + NAD(+) | intracellular | 1.3.1.9, 2.3.1.86 | THEBA_RS02910 | -
Decanoyl-[acyl-carrier protein]:malonyl-[acyl-carrier-protein] C-acyltransferase (decarboxylating) | CO(2) + 3-Oxododecanoyl-[acp] + holo-[acyl-carrier protein] ⇌ decanoyl-[acyl-carrier protein] + carboxyacetyl-[acyl-carrier protein] | intracellular | 2.3.1.179, 2.3.1.180, 2.3.1.41, 2.3.1.85, 2.3.1.86 | fabF | -
Octanoyl-[acyl-carrier protein]:malonyl-[acyl-carrier-protein] C-acyltransferase (decarboxylating) | CO(2) + 3-Oxodecanoyl-[acp] + holo-[acyl-carrier protein] ⇌ carboxyacetyl-[acyl-carrier protein] + octanoyl-[acyl-carrier protein] | intracellular | 2.3.1.179, 2.3.1.180, 2.3.1.41, 2.3.1.85, 2.3.1.86 | fabF | -
hexanoyl-[acyl-carrier protein]:malonyl-[acyl-carrier-protein] C-acyltransferase (decarboxylating) | CO(2) + 3-Oxooctanoyl-[acp] + holo-[acyl-carrier protein] ⇌ carboxyacetyl-[acyl-carrier protein] + Hexanoyl-[acp] | intracellular | 2.3.1.179, 2.3.1.180, 2.3.1.41, 2.3.1.85, 2.3.1.86 | fabF | -
Hexanoyl-[acyl-carrier protein]:malonyl-CoA C-acyltransferase(decarboxylating, oxoacyl- and enoyl-reducing) | H(+) + NADH(2-) + trans-Hex-2-enoyl-[acp] ⇌ Hexanoyl-[acp] + NAD(+) | intracellular | 1.3.1.9, 2.3.1.86 | THEBA_RS02910 | -
Hexanoyl-[acyl-carrier protein]:oxoacyl- and enoyl-reducing and thioester-hydrolysing) | H(+) + trans-Hex-2-enoyl-[acp] + NADPH ⇌ Hexanoyl-[acp] + NADP(+) | intracellular | 1.3.1.10, 2.3.1.85 | THEBA_RS02910 | -
Octanoyl-[acyl-carrier protein]:malonyl-CoA C-acyltransferase(decarboxylating, oxoacyl- and enoyl-reducing and thioester-hydrolysing) | H(+) + trans-Oct-2-enoyl-[acp] + NADPH ⇌ NADP(+) + octanoyl-[acyl-carrier protein] | intracellular | 1.3.1.10, 2.3.1.85 | THEBA_RS02910 | -
Butyryl-[acyl-carrier protein]:malonyl-CoA C-acyltransferase(decarboxylating, oxoacyl- and enoyl-reducing and thioester-hydrolysing) | H(+) + But-2-enoyl-[acyl-carrier protein] + NADPH ⇌ Butyryl-[acp] + NADP(+) | intracellular | 1.3.1.10 | THEBA_RS02910 | -
Butyryl-[acyl-carrier protein]:malonyl-CoA C-acyltransferase(decarboxylating, oxoacyl- and enoyl-reducing) | H(+) + NADH(2-) + But-2-enoyl-[acyl-carrier protein] ⇌ Butyryl-[acp] + NAD(+) | intracellular | 1.3.1.9, 2.3.1.86 | THEBA_RS02910 | -
butyryl-[acyl-carrier protein]:malonyl-[acyl-carrier-protein] C-acyltransferase (decarboxylating) | CO(2) + 3-Oxohexanoyl-[acp] + holo-[acyl-carrier protein] ⇌ carboxyacetyl-[acyl-carrier protein] + Butyryl-[acp] | intracellular | 2.3.1.179, 2.3.1.180, 2.3.1.41, 2.3.1.85, 2.3.1.86 | fabF | -
Malonyl-CoA:[acyl-carrier-protein] S-malonyltransferase | CoA + carboxyacetyl-[acyl-carrier protein] ⇌ malonyl-CoA(5-) + holo-[acyl-carrier protein] | intracellular | 2.3.1.0, 2.3.1.39, 2.3.1.85, 2.3.1.86 | fabD | -
Octanoyl-[acyl-carrier protein]:malonyl-CoA C-acyltransferase(decarboxylating, oxoacyl- and enoyl-reducing) | H(+) + NADH(2-) + trans-Oct-2-enoyl-[acp] ⇌ NAD(+) + octanoyl-[acyl-carrier protein] | intracellular | 1.3.1.9, 2.3.1.86 | THEBA_RS02910 | -
R07765 | H(+) + NADH(2-) + (2E)-Octadecenoyl-[acp] ⇌ Octadecanoyl-[acyl-carrier protein] + NAD(+) | intracellular | 1.3.1.93 | THEBA_RS02910 | -

Genes: THEBA_RS02910, fabZ, fabF, THEBA_RS07115, THEBA_RS07120, fabD